AGORA2 Streptococcus mutans TCI 51: Lipopolysaccharide biosynthesis
Organism: Streptococcus mutans TCI 51
4 reactions and 6 genes.

1. glucosyltransferase III (LPS core synthesis), EC 2.4.1.-
   glucosyl-galactosyl-glucosyl-inner core oligosaccharide lipid A + UDPglucose → glucosyl-glucosyl-galactosyl-glucosyl-inner core oligosaccharide lipid A + H+ + UDP  (cytosol)
   Genes: K55_RS0104680
   MetaNetX MNXR69159

2. Glucosyltransferase IV, reversible, EC 2.4.1.-
   phosphate + Sucrose ⇌ D-Fructose + D-Glucose 1-phosphate  (cytosol)
   Genes: K55_RS0103965 or WP_002290345.1
   MetaNetX MNXR79288

3. 3-deoxy-manno-octulosonate cytidylyltransferase, EC 2.7.7.38
   CTP + 3-Deoxy-D-manno-2-octulosonate → CMP-3-deoxy-D-manno-octulosonate + Diphosphate  (cytosol)
   Genes: WP_019322390.1 or K55_RS0108025
   MetaNetX MNXR69298

4. dTDP-4-dehydrorhamnose reductase, reversible, EC 1.1.1.133
   dTDP-4-dehydro-6-deoxy-L-mannose(2-) + H+ + NADPH ⇌ dTDP-L-rhamnose + NADP+  (cytosol)
   Genes: K55_RS0103680 or K55_RS0103680
   MetaNetX MNXR69950